AGORA2 Bacillus cereus ATCC 10876: Fatty acid oxidation
Organism: Bacillus cereus ATCC 10876
15 reactions and 28 genes.

1. acetyl-CoA C-acyltransferase (butanoyl-CoA) (r), EC 2.3.1.16
   Acetyl-CoA + Butanoyl-CoA <-> 3-Oxohexanoyl-CoA + Coenzyme A  (cytosol)
   Genes: DJ50_RS02640 or (DJ50_RS10395 or DJ50_RS01040 or DJ50_RS07810) or (WP_000552070.1 or DJ50_RS10395 or WP_001206333.1 or DJ50_RS07810 or DJ50_RS01040 or WP_001078002.1 or WP_033683993.1)
   MetaNetX MNXR343

2. acetyl-CoA C-acyltransferase (hexanoyl-CoA) (r), EC 2.3.1.16
   Acetyl-CoA + Hexanoyl-CoA (n-C6:0CoA) <-> 3-Oxooctanoyl-CoA + Coenzyme A  (cytosol)
   Genes: DJ50_RS02640 or (DJ50_RS10395 or DJ50_RS07810 or DJ50_RS01040)
   MetaNetX MNXR344

3. acetyl-CoA C-acyltransferase (octanoyl-CoA) (r), EC 2.3.1.16
   Acetyl-CoA + Octanoyl-CoA (n-C8:0CoA) <-> 3-Oxodecanoyl-CoA + Coenzyme A  (cytosol)
   Genes: DJ50_RS02640 or (DJ50_RS10395 or DJ50_RS07810 or DJ50_RS01040)
   MetaNetX MNXR345

4. acetyl-CoA C-acyltransferase (decanoyl-CoA) (r), EC 2.3.1.16
   Acetyl-CoA + Decanoyl-CoA (n-C10:0CoA) <-> 3-Oxododecanoyl-CoA + Coenzyme A  (cytosol)
   Genes: DJ50_RS02640 or (DJ50_RS01040 or DJ50_RS07810 or DJ50_RS10395)
   MetaNetX MNXR346

5. acetyl-CoA C-acyltransferase (dodecanoyl-CoA) (r), EC 2.3.1.16
   Acetyl-CoA + Dodecanoyl-CoA (n-C12:0CoA) <-> 3-Oxotetradecanoyl-CoA + Coenzyme A  (cytosol)
   Genes: DJ50_RS02640 or (DJ50_RS01040 or DJ50_RS07810 or DJ50_RS10395)
   MetaNetX MNXR347

6. acetyl-CoA C-acyltransferase (tetradecanoyl-CoA) (r), EC 2.3.1.16
   Acetyl-CoA + Tetradecanoyl-CoA (n-C14:0CoA) <-> 3-oxopalmitoyl-CoA(4-) + Coenzyme A  (cytosol)
   Genes: DJ50_RS02640 or (DJ50_RS10395 or DJ50_RS01040 or DJ50_RS07810)
   MetaNetX MNXR348

7. O-Acylcarnitine acylhydrolase
   Water + O-Acylcarnitine <-> R total + L-Carnitine + proton  (cytosol)
   Genes: DJ50_RS14190

8. Acetyl Coenzyme A Carboxylase, EC 6.4.1.2
   Acetyl-CoA + ATP + Bicarbonate -> ADP + proton + Malonyl-CoA + hydrogenphosphate  (cytosol)
   Genes: WP_000486742.1 or (DJ50_RS28130 or DJ50_RS28560)
   Rhea 11311; KEGG R00742; MetaNetX MNXR95219

9. Malonyl Coenzyme A-Acp Transacylase, EC 2.3.1.85
   acyl carrier protein + Malonyl-CoA <-> Coenzyme A + Malonyl-[acyl-carrier protein]  (cytosol)
   Genes: WP_000515912.1 or DJ50_RS08995 or DJ50_RS12040 or DJ50_RS12065
   MetaNetX MNXR35619

10. acetyl-[acyl-carrier-protein]: malonateS-[acyl-carrier-protein]transferase
   Malonate + Acetyl-ACP <-> Acetate + Malonyl-[acyl-carrier protein]  (cytosol)
   Genes: WP_000581388.1

11. Acetyl Coenzyme A Acp Transacylase, EC 2.3.1.38
   acyl carrier protein + Acetyl-CoA <-> Acetyl-ACP + Coenzyme A  (cytosol)
   Genes: DJ50_RS24880 and DJ50_RS24875
   MetaNetX MNXR35617

12. (3S)-3-Hydroxyacyl-CoA:NAD+ oxidoreductase
   (S)-3-Hydroxyacyl-CoA + Nicotinamide adenine dinucleotide <-> 3-Oxoacyl-CoA + proton + Nicotinamide adenine dinucleotide - reduced  (cytosol)
   Genes: WP_000486375.1 or DJ50_RS01045

13. (3R)-3-Hydroxyacyl-CoA:NADP+ oxidoreductase
   Nicotinamide adenine dinucleotide phosphate + (R)-3-Hydroxyacyl-CoA <-> 3-Oxoacyl-CoA + proton + Nicotinamide adenine dinucleotide phosphate - reduced  (cytosol)
   Genes: WP_000250407.1 or DJ50_RS24230

14. (S)-3-Hydroxybutanoyl-CoA:NADP+ oxidoreductase
   3-Hydroxybutanoyl-CoA + Nicotinamide adenine dinucleotide phosphate <-> Acetoacetyl-CoA + 2 proton + Nicotinamide adenine dinucleotide phosphate - reduced  (cytosol)
   Genes: DJ50_RS02635 or WP_000473347.1 or WP_000538874.1

15. Palmitoyl-CoA:retinol O-acyltransferase
   O2 + Palmitoyl-CoA (n-C16:0CoA) + All-trans-Retinol -> Retinyl Palmitate + Coenzyme A + Water  (cytosol)
   Genes: WP_000067225.1 or DJ50_RS02855